Pathway: Thiamine metabolism - Arthrobacter sp. ATCC 21022
KEGG pathway arz00730
Organism: Arthrobacter sp. ATCC 21022 (Prokaryotes > Bacteria > Actinomycetota > Paenarthrobacter)
Projected from a reference pathway through KEGG orthologs, so not all of it need apply to this organism.
Only part of this genome's gene assignments is listed here.
Class: Metabolism > Metabolism of cofactors and vitamins

[Thiamine biosynthesis, prokaryotes, AIR (+ DXP/glycine) => TMP/TPP (module M00895, partly present)]
Step 1: Sulfur-carrier protein => Adenylyl-[sulfur-carrier protein]. Reaction R07459.
Step 2: Adenylyl-[sulfur-carrier protein] => Thiocarboxy-[sulfur-carrier protein]. Reaction R07461.
Step 3: New starting compound: Glycine => Iminoglycine. Glycine + Oxygen <=> Iminoglycine + Hydrogen peroxide (R07463, EC 1.4.3.19). Catalysed by glycine oxidase: AUT26_13625.
Step 4: 1-Deoxy-D-xylulose 5-phosphate + Iminoglycine + Thiocarboxy-[sulfur-carrier protein] => 2-[(2R,5Z)-2-Carboxy-4-methylthiazol-5(2H)-ylidene]ethyl phosphate. 1-Deoxy-D-xylulose 5-phosphate + Iminoglycine + Thiocarboxy-[sulfur-carrier protein] <=> 2-[(2R,5Z)-2-Carboxy-4-methylthiazol-5(2H)-ylidene]ethyl phosphate + Sulfur-carrier protein + 2 H2O (R10247, EC 2.8.1.10). Catalysed by thiazole synthase: AUT26_13615.
Step 5: 2-[(2R,5Z)-2-Carboxy-4-methylthiazol-5(2H)-ylidene]ethyl phosphate => 2-(2-Carboxy-4-methylthiazol-5-yl)ethyl phosphate. Reaction R09977.
Step 6: New starting compound: Aminoimidazole ribotide => 4-Amino-2-methyl-5-(phosphooxymethyl)pyrimidine. Aminoimidazole ribotide + S-Adenosyl-L-methionine <=> 4-Amino-2-methyl-5-(phosphooxymethyl)pyrimidine + 5'-Deoxyadenosine + L-Methionine + Formate + CO (R03472, EC 4.1.99.17). Catalysed by phosphomethylpyrimidine synthase: AUT26_12130.
Step 7: 4-Amino-2-methyl-5-(phosphooxymethyl)pyrimidine => 4-Amino-5-hydroxymethyl-2-methylpyrimidine diphosphate. ATP + 4-Amino-2-methyl-5-(phosphooxymethyl)pyrimidine <=> ADP + 4-Amino-5-hydroxymethyl-2-methylpyrimidine diphosphate (R04509, EC 2.7.4.7). Catalysed by hydroxymethylpyrimidine/phosphomethylpyrimidine kinase: AUT26_11705.
Step 8: 4-Amino-5-hydroxymethyl-2-methylpyrimidine diphosphate + 2-(2-Carboxy-4-methylthiazol-5-yl)ethyl phosphate => Thiamin monophosphate. 4-Amino-5-hydroxymethyl-2-methylpyrimidine diphosphate + 2-(2-Carboxy-4-methylthiazol-5-yl)ethyl phosphate <=> Thiamin monophosphate + Diphosphate + CO2 (R10712, EC 2.5.1.3). Catalysed by thiamine-phosphate pyrophosphorylase: AUT26_13630.
Step 9: Thiamin monophosphate => Thiamin diphosphate. ATP + Thiamin monophosphate <=> ADP + Thiamin diphosphate (R00617, EC 2.7.4.16). Catalysed by thiamine-monophosphate kinase: AUT26_12255.

[Thiamine salvage pathway, HMP/HET => TMP (module M00899, partly present)]
Step 1: 5-(2-Hydroxyethyl)-4-methylthiazole => 4-Methyl-5-(2-phosphooxyethyl)thiazole. Reaction R04448.
Step 2: New starting compound: 4-Amino-5-hydroxymethyl-2-methylpyrimidine => 4-Amino-2-methyl-5-(phosphooxymethyl)pyrimidine. ATP + 4-Amino-5-hydroxymethyl-2-methylpyrimidine <=> ADP + 4-Amino-2-methyl-5-(phosphooxymethyl)pyrimidine (R03471, EC 2.7.1.49). Catalysed by hydroxymethylpyrimidine/phosphomethylpyrimidine kinase: AUT26_11705.
Step 3: 4-Amino-2-methyl-5-(phosphooxymethyl)pyrimidine => 4-Amino-5-hydroxymethyl-2-methylpyrimidine diphosphate. Reaction R04509 (AUT26_11705), as in step 7 of module M00895.
Step 4: 4-Amino-5-hydroxymethyl-2-methylpyrimidine diphosphate + 4-Methyl-5-(2-phosphooxyethyl)thiazole => Thiamin monophosphate. 4-Amino-5-hydroxymethyl-2-methylpyrimidine diphosphate + 4-Methyl-5-(2-phosphooxyethyl)thiazole <=> Diphosphate + Thiamin monophosphate (R03223, EC 2.5.1.3). Catalysed by thiamine-phosphate pyrophosphorylase: AUT26_13630.

[Further reactions]
Thiamin monophosphate => Thiamine. Thiamin monophosphate + H2O <=> Thiamine + Orthophosphate (R02135, EC 3.1.3.100). Catalysed by ribosome biogenesis GTPase / thiamine phosphate phosphatase: AUT26_13015, AUT26_13915.
Thiamin diphosphate => Thiamin monophosphate. Thiamin diphosphate + H2O <=> Thiamin monophosphate + Orthophosphate (R00615, EC 3.6.1.-). Catalysed by ribosome biogenesis GTPase / thiamine phosphate phosphatase: AUT26_13015, AUT26_13915.
Thiamin diphosphate => Thiamin triphosphate. Thiamin diphosphate + ADP <=> Thiamin triphosphate + AMP (R11319, EC 2.7.4.3). Catalysed by adenylate kinase: AUT26_14400, AUT26_16390.
D-Glyceraldehyde 3-phosphate + Pyruvate => 1-Deoxy-D-xylulose 5-phosphate. Pyruvate + D-Glyceraldehyde 3-phosphate <=> 1-Deoxy-D-xylulose 5-phosphate + CO2 (R05636, EC 2.2.1.7). Catalysed by 1-deoxy-D-xylulose-5-phosphate synthase: AUT26_07860.
[Enzyme]-cysteine + L-Cysteine => [Enzyme]-S-sulfanylcysteine. [Enzyme]-cysteine + L-Cysteine <=> [Enzyme]-S-sulfanylcysteine + L-Alanine (R07460, EC 2.8.1.7). Catalysed by cysteine desulfurase: AUT26_12500, AUT26_13365.
